One subsystem of KBase model GCF_000833025.1, a genome-scale metabolic model of Myroides profundi: 4 reactions and 5 genes.
The model file names no subsystems; reactions are grouped by the subsystem or pathway that their identifiers have in BiGG, VMH, KEGG or MetaCyc, so a group may be only a fragment of its pathway.

- H2O + H+ + 2-Phenylacetamide ⇌ NH3 + PACT in the cytosol. 2-phenylacetamide amidohydrolase (EC 3.5.1.4), encoded by MPR_RS17305.
- NAD + 4 H+ + (3S)-3-Hydroxyadipyl-CoA ⇌ NADH + 3-Oxoadipyl-CoA in the cytosol. (S)-3-hydroxyacyl-CoA:NAD+ oxidoreductase (EC 1.1.1.157, 1.1.1.35), encoded by MPR_RS07200.
- 2-Oxoglutarate + L-Phenylalanine ⇌ L-Glutamate + Phenylpyruvate in the cytosol. L-Phenylalanine:2-oxoglutarate aminotransferase (EC 2.6.1.1, 2.6.1.5, 2.6.1.57), encoded by MPR_RS12660 and MPR_RS17230.
- O2 + Phenylpyruvate → CO2 + 2-Hydroxyphenylacetate in the cytosol. Phenylpyruvate:oxygen oxidoreductase (hydroxylating,decarboxylating) (EC 1.13.11.27), encoded by MPR_RS00870.

Subsystem: Phenylalanine metabolism